One subsystem of Clostridium_sp_M62 (aitorres2/Analysis-of-Metabolic-Interactions-in-a-Synthetic-Consortium-Including-Butyrogenic-Gut-Microbes), a genome-scale metabolic model of an organism or community that the file does not name: 12 reactions and 5 genes.

- H2O + Sucrose → D-Glucose + D-Fructose in the cytosol. sucrose glucohydrolase (EC 3.2.1.26, 3.2.1.48), encoded by contig_12_413524_410237 or contig_16_166355_164832 or contig_36_58443_56782. KEGG R00801, R06087; MetaNetX MNXR104638.
- D-Glucose + ATP → H+ + ADP + D-glucose-6-phosphate in the cytosol. ATP:D-glucose 6-phosphotransferase (EC 2.7.1.1, 2.7.1.2), encoded by contig_16_198490_197558. KEGG R00299; MetaNetX MNXR100612.
- D-glucose-6-phosphate ⇌ D-fructose-6-phosphate in the cytosol. D-glucose-6-phosphate aldose-ketose-isomerase (EC 5.3.1.9), encoded by contig_16_209259_207955. KEGG R00771; MetaNetX MNXR106678.
- beta-D-Glucose 6-phosphate ⇌ D-fructose-6-phosphate in the cytosol. beta-D-Glucose 6-phosphate ketol-isomerase (EC 5.3.1.9), encoded by contig_16_209259_207955.
- D-glucose-6-phosphate ⇌ beta-D-Glucose 6-phosphate in the cytosol. alpha-D-Glucose 6-phosphate ketol-isomerase (EC 5.3.1.9), encoded by contig_16_209259_207955.
- ATP + D-Fructose → H+ + ADP + D-fructose-6-phosphate in the cytosol. ATP:D-fructose 6-phosphotransferase (EC 2.7.1.4), no gene assigned. KEGG R00760; MetaNetX MNXR106668.
- ATP + D-Fructose → H+ + ADP + 6-O-phosphonato-beta-D-fructofuranose in the cytosol. ATP:D-fructose 6-phosphotransferase (EC 2.7.1.4), no gene assigned.
- 6-O-phosphonato-alpha-D-glucopyranose ⇌ 6-O-phosphonato-beta-D-fructofuranose in the cytosol. alpha-D-Glucose 6-phosphate ketol-isomerase (EC 5.3.1.9), encoded by contig_16_209259_207955.
- beta-D-Glucose + ATP → H+ + ADP + beta-D-Glucose 6-phosphate in the cytosol. ATP:beta-D-glucose 6-phosphotransferase (EC 2.7.1.1, 2.7.1.2), encoded by contig_16_198490_197558. KEGG R01600; MetaNetX MNXR107081.
- H2O + Sucrose → ALPHA-D-GLUCOSE + FRUCTOSE in the cytosol. sucrose alpha-glucohydrolase (EC 3.2.1.26, 3.2.1.48), encoded by contig_12_413524_410237.
- ATP + ALPHA-D-GLUCOSE → H+ + ADP + 6-O-phosphonato-alpha-D-glucopyranose in the cytosol. ATP:alpha-D-glucose 6-phosphotransferase (EC 2.7.1.1, 2.7.1.2), encoded by contig_16_198490_197558.
- ATP + FRUCTOSE → H+ + ADP + 6-O-phosphonato-beta-D-fructofuranose in the cytosol. ATP:D-fructose 6-phosphotransferase (EC 2.7.1.4), no gene assigned.

Subsystem: sucrose degradation III (sucrose invertase)